Glyoxylate and dicarboxylate metabolism in Treponema pallidum subsp. pertenue (strain CDC2)
Subsystem of Path2Models BMID000000141171, a genome-scale metabolic model of Treponema pallidum subsp. pertenue (strain CDC2). It holds 4 reactions and 3 genes.
The model assigns no subsystems; reactions are grouped by the KEGG pathway of their KEGG reaction, so a group may be only a fragment of its pathway. Arrows are two-way because the pipeline did not curate directions.

- pyruvate + glyoxylate <=> 4-hydroxy-2-oxoglutarate(2-) in the intracellular. 4-hydroxy-2-oxoglutarate glyoxylate-lyase (pyruvate-forming) (EC 4.1.1.3, 4.1.2.14, 4.1.3.16), encoded by TPECDC2_0568. KEGG R00470.
- H2O + 2-phosphonatoglycolate(3-) <=> glycolate + phosphate in the intracellular. 2-Phosphoglycolate phosphohydrolase (EC 3.1.3.18), encoded by TPECDC2_0554. KEGG R01334.
- (6R)-5,10-methylenetetrahydrofolate + H2O + glycine <=> L-serine + (6S)-5,6,7,8-tetrahydrofolate in the intracellular. 5,10-Methylenetetrahydrofolate:glycine hydroxymethyltransferase (EC 2.1.2.1), encoded by TPECDC2_0329. KEGG R00945.
- L-serine + glyoxylate <=> glycine + 3-hydroxypyruvate in the intracellular. L-Serine:glyoxylate aminotransferase (EC 2.6.1.45), encoded by TPECDC2_0329. KEGG R00588.